One subsystem of EMBL GEMs Kingella oralis ATCC 51147, a genome-scale metabolic model of Kingella oralis ATCC 51147: 26 reactions and 19 genes.
The model file names no subsystems; reactions are grouped by the subsystem or pathway that their identifiers have in BiGG, VMH, KEGG or MetaCyc, so a group may be only a fragment of its pathway.

- Acetyl-CoA + ATP + Bicarbonate -> ADP + H+ + Malonyl-CoA + Phosphate in the cytosol. Acetyl-CoA carboxylase (EC 6.4.1.2), encoded by accC and accB and H3L93_RS04245 and accD.
- Acyl carrier protein + Malonyl-CoA <-> Coenzyme A + Malonyl-[acyl-carrier protein] in the cytosol. Malonyl-CoA-ACP transacylase (EC 2.3.1.86), encoded by fabD or (fabD and WP_040559011.1).
- Acetoacetyl-ACP + 14 H+ + 4 Malonyl-[acyl-carrier protein] + 10 Nicotinamide adenine dinucleotide phosphate - reduced -> 4 Acyl carrier protein + 4 CO2 + Dodecanoyl-ACP (n-C12:0ACP) + 5 H2O + 10 Nicotinamide adenine dinucleotide phosphate in the cytosol. Fatty acid biosynthesis (n-C12:0), encoded by (fabA and fabI and fabG and fabF) or (fabA and fabI and fabG and fabB) or (fabI and fabG and fabF and fabZ) or (fabI and fabG and fabB and fabZ).
- Acyl carrier protein + Acetyl-CoA <-> Acetyl-ACP + Coenzyme A in the cytosol. Acetyl-CoA ACP transacylase (EC 2.3.1.86), encoded by H3L93_RS03145 or fabF or H3L93_RS01240 or H3L93_RS01205 or fabB or (H3L93_RS01205 and WP_040559011.1).
- Acetyl-ACP + H+ + Malonyl-[acyl-carrier protein] -> Acyl carrier protein + Acetoacetyl-ACP + CO2 in the cytosol. Beta-ketoacyl-ACP synthase (EC 2.3.1.86), encoded by H3L93_RS03145 or fabF or H3L93_RS01240 or H3L93_RS01205 or H3L93_RS01075 or fabB or WP_040559101.1.
- Acetoacetyl-ACP + 17 H+ + 5 Malonyl-[acyl-carrier protein] + 12 Nicotinamide adenine dinucleotide phosphate - reduced -> 5 Acyl carrier protein + 5 CO2 + 6 H2O + Myristoyl-ACP (n-C14:0ACP) + 12 Nicotinamide adenine dinucleotide phosphate in the cytosol. Fatty acid biosynthesis (n-C14:0), encoded by (fabA and fabI and fabG and fabF) or (fabA and fabI and fabG and fabB) or (fabI and fabG and fabF and fabZ) or (fabI and fabG and fabB and fabZ).
- Acetoacetyl-ACP + 16 H+ + 5 Malonyl-[acyl-carrier protein] + 11 Nicotinamide adenine dinucleotide phosphate - reduced -> 5 Acyl carrier protein + 5 CO2 + 6 H2O + 11 Nicotinamide adenine dinucleotide phosphate + Cis-tetradec-7-enoyl-[acyl-carrier protein] (n-C14:1) in the cytosol. Fatty acid biosynthesis (n-C14:1), encoded by fabA and fabI and fabG and fabB and fabZ.
- Acetoacetyl-ACP + 20 H+ + 6 Malonyl-[acyl-carrier protein] + 14 Nicotinamide adenine dinucleotide phosphate - reduced -> 6 Acyl carrier protein + 6 CO2 + 7 H2O + 14 Nicotinamide adenine dinucleotide phosphate + Palmitoyl-ACP (n-C16:0ACP) in the cytosol. Fatty acid biosynthesis (n-C16:0), encoded by (fabA and fabI and fabG and fabF) or (fabA and fabI and fabG and fabB) or (fabI and fabG and fabF and fabZ) or (fabI and fabG and fabB and fabZ).
- Acetoacetyl-ACP + 19 H+ + 6 Malonyl-[acyl-carrier protein] + 13 Nicotinamide adenine dinucleotide phosphate - reduced -> 6 Acyl carrier protein + 6 CO2 + 7 H2O + Cis-hexadec-9-enoyl-[acyl-carrier protein] (n-C16:1) + 13 Nicotinamide adenine dinucleotide phosphate in the cytosol. Fatty acid biosynthesis (n-C16:1), encoded by fabA and fabI and fabG and fabB and fabZ.
- Acetoacetyl-ACP + 22 H+ + 7 Malonyl-[acyl-carrier protein] + 15 Nicotinamide adenine dinucleotide phosphate - reduced -> 7 Acyl carrier protein + 7 CO2 + 8 H2O + 15 Nicotinamide adenine dinucleotide phosphate + Cis-octadec-11-enoyl-[acyl-carrier protein] (n-C18:1) in the cytosol. Fatty acid biosynthesis (n-C18:1), encoded by fabA and fabI and fabG and fabF and fabB and fabZ.
- Dodecanoyl-ACP (n-C12:0ACP) + 2 H+ + Malonyl-[acyl-carrier protein] + Nicotinamide adenine dinucleotide phosphate - reduced -> (R)-3-Hydroxytetradecanoyl-[acyl-carrier protein] + Acyl carrier protein + CO2 + Nicotinamide adenine dinucleotide phosphate in the cytosol. 3-hydroxy-myristoyl-ACP synthesis, encoded by (fabG and fabF) or (fabG and fabB).
- Acetyl-CoA + H+ + Malonyl-[acyl-carrier protein] -> Acetoacetyl-ACP + CO2 + Coenzyme A in the cytosol. Beta-ketoacyl-ACP synthase (2) (EC 2.3.1.180), encoded by H3L93_RS03145 or fabF or H3L93_RS01240 or H3L93_RS01205 or H3L93_RS01040.
- H+ + Malonyl-[acyl-carrier protein] -> Acetyl-ACP + CO2 in the cytosol. Malonyl-ACP decarboxylase (EC 4.1.1.87), encoded by H3L93_RS03145 or fabF or H3L93_RS01240 or H3L93_RS01205 or fabB.
- Butanoyl-CoA + Flavin adenine dinucleotide oxidized <-> Crotonoyl-CoA + Flavin adenine dinucleotide reduced in the cytosol. Acyl-CoA dehydrogenase (butanoyl-CoA) (EC 1.3.99.3), encoded by H3L93_RS05220.
- Flavin adenine dinucleotide oxidized + Hexanoyl-CoA (n-C6:0CoA) <-> Flavin adenine dinucleotide reduced + Trans-Hex-2-enoyl-CoA in the cytosol. Acyl-CoA dehydrogenase (hexanoyl-CoA) (EC 1.3.99.3), encoded by H3L93_RS05220.
- Flavin adenine dinucleotide oxidized + Octanoyl-CoA (n-C8:0CoA) <-> Flavin adenine dinucleotide reduced + Trans-Oct-2-enoyl-CoA in the cytosol. Acyl-CoA dehydrogenase (octanoyl-CoA) (EC 1.3.99.3), encoded by H3L93_RS05220.
- (S)-3-Hydroxyoctanoyl-CoA <-> H2O + Trans-Oct-2-enoyl-CoA in the cytosol. 3-hydroxyacyl-CoA dehydratase (3-hydroxyoctanoyl-CoA) (EC 4.2.1.74), no gene assigned.
- Decanoyl-CoA (n-C10:0CoA) + Flavin adenine dinucleotide oxidized <-> Trans-Dec-2-enoyl-CoA + Flavin adenine dinucleotide reduced in the cytosol. Acyl-CoA dehydrogenase (decanoyl-CoA) (EC 1.3.99.3), encoded by H3L93_RS05220.
- Dodecanoyl-CoA (n-C12:0CoA) + Flavin adenine dinucleotide oxidized -> Trans-Dodec-2-enoyl-CoA + Flavin adenine dinucleotide reduced in the cytosol. Acyl-CoA dehydrogenase (dodecanoyl-CoA) (EC 1.3.99.3), encoded by H3L93_RS05220.
- (S)-3-Hydroxydodecanoyl-CoA <-> Trans-Dodec-2-enoyl-CoA + H2O in the cytosol. 3-hydroxyacyl-CoA dehydratase (3-hydroxydodecanoyl-CoA) (EC 4.2.1.74), no gene assigned.
- Flavin adenine dinucleotide oxidized + Tetradecanoyl-CoA (n-C14:0CoA) <-> Flavin adenine dinucleotide reduced + Trans-Tetradec-2-enoyl-CoA in the cytosol. Acyl-CoA dehydrogenase (tetradecanoyl-CoA) (EC 1.3.99.3), encoded by H3L93_RS05220.
- Tetradecenoyl-CoA (n-C14:1CoA) <-> Trans-Tetradec-2-enoyl-CoA in the cytosol. 3-cis-2-trans-enoyl-CoA isomerase (EC 5.3.3.8), no gene assigned.
- Flavin adenine dinucleotide oxidized + Palmitoyl-CoA (n-C16:0CoA) <-> Flavin adenine dinucleotide reduced + Trans-Hexadec-2-enoyl-CoA in the cytosol. Acyl-CoA dehydrogenase (hexadecanoyl-CoA) (EC 1.3.99.3), encoded by H3L93_RS05220.
- Hexadecenoyl-CoA (n-C16:1CoA) <-> Trans-Hexadec-2-enoyl-CoA in the cytosol. 3-cis-2-trans-enoyl-CoA isomerase (EC 5.3.3.8), no gene assigned.
- Flavin adenine dinucleotide oxidized + Stearoyl-CoA (n-C18:0CoA) <-> Flavin adenine dinucleotide reduced + Trans-Octadec-2-enoyl-CoA in the cytosol. Acyl-CoA dehydrogenase (octadecanoyl-CoA), encoded by H3L93_RS05220.
- 3-Oxododecanoyl-CoA + H+ + Nicotinamide adenine dinucleotide - reduced <-> (S)-3-Hydroxydodecanoyl-CoA + Nicotinamide adenine dinucleotide in the cytosol. 3-hydroxyacyl-CoA dehydrogenase (3-oxododecanoyl-CoA) (EC 1.1.1.35), no gene assigned.

Genes: accC, accB, H3L93_RS04245, accD, H3L93_RS05220, H3L93_RS03145, fabF, H3L93_RS01240, H3L93_RS01205, fabB, WP_040559011.1, fabA, fabI, fabG, fabZ, H3L93_RS01075, WP_040559101.1, H3L93_RS01040, fabD

Subsystem: Membrane Lipid Metabolism